AGORA2 Helicobacter pylori Hp A 6: Sulfur metabolism
Organism: Helicobacter pylori Hp A 6
5 reactions and 8 genes.
Reactions are grouped by the subsystem they have in other AGORA2 strains.

reaction | equation | compartment | EC | gene rule | PMID
S-Alkyl-L-cysteine S-oxide alkyl-sulfenate-lyase | S-Alkyl-L-cysteine S-oxide <=> 2-aminoacrylic acid + Alkyl sulfenate | cytoplasm | - | WP_001242876.1 | -
thiol-containing-reductant:hydroperoxide oxidoreductase | 2 Aryl thiol + Hydroperoxide <=> H2O + alcohol + Oxidized thiol-containing reductant (R-S-S-R) | cytoplasm | - | WP_000412959.1 or WP_000961643.1 | -
2-mercaptoethanesulfonate,acetoacetate:NADP+ oxidoreductase | Acetoacetate + Coenzyme M + NADP+ <=> CO2 + NADPH + 2-(2-Oxopropylthio)ethanesulfonate | cytoplasm | - | WP_000564398.1 | -
Thioredoxin reductase (EC 1.8.1.9) | H+ + NADPH + Oxidized thioredoxin <=> NADP+ + Reduced thioredoxin | cytoplasm | 1.8.1.9 | DV51_RS06595 | -
Thiosulfate thiol sulfurtransferase | 2 Reduced glutathione + thiosulfate(2-) <=> Oxidized glutathione + Hydrogen sulfide + Sulfite | cytoplasm | - | DV51_RS04710 or WP_001201088.1 or DV51_RS03810 | -

Genes: WP_001242876.1, WP_000412959.1, WP_000961643.1, WP_000564398.1, DV51_RS06595, DV51_RS04710, WP_001201088.1, DV51_RS03810